AGORA2 Escherichia coli S88: Nucleotide salvage pathway
Organism: Escherichia coli S88
4 reactions and 4 genes.

- Adenine + 5-Phospho-alpha-D-ribose 1-diphosphate -> AMP + Diphosphate in the cytosol. Adenine Phosphoribosyltransferase (EC 2.4.2.7, 2.4.2.8), encoded by ECS88_RS03270.
- Guanine + 5-Phospho-alpha-D-ribose 1-diphosphate -> GMP + Diphosphate in the cytosol. Guanine Phosphoribosyltransferase (EC 2.4.2.22, 2.4.2.7, 2.4.2.8), encoded by ECS88_RS01550 or ECS88_RS02230.
- Hypoxanthine + 5-Phospho-alpha-D-ribose 1-diphosphate -> IMP + Diphosphate in the cytosol. Hypoxanthine Phosphoribosyltransferase (Hypoxanthine) (EC 2.4.2.8), encoded by ECS88_RS01550.
- 5-Phospho-alpha-D-ribose 1-diphosphate + uracil -> Diphosphate + UMP in the cytosol. uracil phosphoribosyltransferase (EC 2.4.2.9), encoded by unknown gene and ECS88_RS14785.